# Pinene, camphor and geraniol degradation - Halomonas sp. SS10-MC5
KEGG pathway hcam00907
Organism: Halomonas sp. SS10-MC5 (Prokaryotes > Bacteria > other Gammaproteobacteria > Halomonas)
The steps and any description are KEGG's general ones. This genome's genes are matched to them by orthology.
Class: Metabolism > Metabolism of terpenoids and polyketides

[Reactions]
* 3-Hydroxy-3-(4-methylpent-3-en-1-yl)glutaryl-CoA => 7-Methyl-3-oxo-6-octenoyl-CoA. 3-Hydroxy-3-(4-methylpent-3-en-1-yl)glutaryl-CoA <=> 7-Methyl-3-oxo-6-octenoyl-CoA + Acetate (R08090, EC 4.1.3.4). Catalysed by hydroxymethylglutaryl-CoA lyase: I4484_07650, I4484_09110, I4484_01800.
* 7-Methyl-3-oxo-6-octenoyl-CoA => 5-Methylhex-4-enoyl-CoA. 7-Methyl-3-oxo-6-octenoyl-CoA + CoA <=> 5-Methylhex-4-enoyl-CoA + Acetyl-CoA (R08091, EC 2.3.1.16). Catalysed by acetyl-CoA acyltransferase: I4484_07875, fadA (I4484_14290).
* (2E)-5-Methylhexa-2,4-dienoyl-CoA => 3-Hydroxy-5-methylhex-4-enoyl-CoA. (2E)-5-Methylhexa-2,4-dienoyl-CoA + H2O <=> 3-Hydroxy-5-methylhex-4-enoyl-CoA (R08093, EC 4.2.1.17). Catalysed by 3-hydroxyacyl-CoA dehydrogenase / enoyl-CoA hydratase / 3-hydroxybutyryl-CoA epimerase / enoyl-CoA isomerase: fadB (I4484_14295).
* 3-Hydroxy-5-methylhex-4-enoyl-CoA => 5-Methyl-3-oxo-4-hexenoyl-CoA. 3-Hydroxy-5-methylhex-4-enoyl-CoA + NAD+ <=> 5-Methyl-3-oxo-4-hexenoyl-CoA + NADH + H+ (R08094, EC 1.1.1.35). Catalysed by 3-hydroxyacyl-CoA dehydrogenase / enoyl-CoA hydratase / 3-hydroxybutyryl-CoA epimerase / enoyl-CoA isomerase: fadB.
* 5-Methyl-3-oxo-4-hexenoyl-CoA => 3-Methylcrotonyl-CoA. 5-Methyl-3-oxo-4-hexenoyl-CoA + CoA <=> 3-Methylcrotonyl-CoA + Acetyl-CoA (R08095, EC 2.3.1.16). Catalysed by acetyl-CoA acyltransferase: I4484_07875, fadA.
* cis-2-Methyl-5-isopropylhexa-2,5-dienoyl-CoA => 3-Hydroxy-2,6-dimethyl-5-methylene-heptanoyl-CoA. cis-2-Methyl-5-isopropylhexa-2,5-dienoyl-CoA + H2O <=> 3-Hydroxy-2,6-dimethyl-5-methylene-heptanoyl-CoA (R06411, EC 4.2.1.17). Catalysed by 3-hydroxyacyl-CoA dehydrogenase / enoyl-CoA hydratase / 3-hydroxybutyryl-CoA epimerase / enoyl-CoA isomerase: fadB.
* trans-2-Methyl-5-isopropylhexa-2,5-dienoyl-CoA => 3-Hydroxy-2,6-dimethyl-5-methylene-heptanoyl-CoA. trans-2-Methyl-5-isopropylhexa-2,5-dienoyl-CoA + H2O <=> 3-Hydroxy-2,6-dimethyl-5-methylene-heptanoyl-CoA (R06412, EC 4.2.1.17). Catalysed by 3-hydroxyacyl-CoA dehydrogenase / enoyl-CoA hydratase / 3-hydroxybutyryl-CoA epimerase / enoyl-CoA isomerase: fadB.
